Alanine and aspartate metabolism in Streptococcus dysgalactiae subsp dysgalactiae ATCC 27957
Subsystem of AGORA2 Streptococcus dysgalactiae subsp dysgalactiae ATCC 27957, a genome-scale metabolic model of Streptococcus dysgalactiae subsp dysgalactiae ATCC 27957, version 2.01. It holds 8 reactions and 8 genes.

reaction | equation | compartment | EC | gene rule | PMID
ALAR: Alanine Racemase | L-alanine <=> D-alanine | cytosol | 5.1.1.1 | 663952.3.1926.peg | -
ALAALA: D-alanine--D-alanine ligase (EC 6.3.2.4) | 2 D-alanine + ATP => ADP + D-Alanyl-D-alanine + H+ + phosphate | cytosol | 6.3.2.4 | - | -
ARGSL: Argininosuccinate Lyase | N(omega)-(L-Arginino)succinate <=> L-arginine + Fumarate | cytosol | 4.3.2.1 | 663952.3.40_25.peg | -
NACASPAH: N-Acetyl-L-Aspartate Amidohydrolase | N-acetyl-L-aspartate(2-) + H2O => Acetate + L-aspartate | cytosol | 3.5.1.15 | g.2862.peg.1802 | -
ASNS2: asparagine synthetase | L-aspartate + ATP + Ammonium => AMP + L-asparagine + H+ + Diphosphate | cytosol | 6.3.1.1 | 663952.3.1549.peg | -
r0127: L-Asparagine Amidohydrolase / Cyanoamino Acid Metabolism / Nitrogen Metabolism Ec:3.5.1.1 Ec:3.5.1.38 | L-asparagine + H2O => L-aspartate + Ammonium | cytosol | 3.5.1.38 | 663952.3.1911_15.peg | -
ASPT: L-aspartase | L-aspartate => Fumarate + Ammonium | cytosol | 4.3.1.1 | 663952.3.peg.293 | -
ASPTA: Aspartate Transaminase | 2-Oxoglutarate + L-aspartate <=> L-glutamate + Oxaloacetate | cytosol | 2.6.1.1 | 663952.3.663.peg or 663952.3.730.peg | -